Cardiolipin Biosynthesis CL(18:1(9Z)/18:2(9Z,12Z)/16:1(9Z)/18:1(9Z)) (SMP0214799)

Organism: Homo sapiens
Category: Metabolic

Summary:
Cardiolipin (CL) is an important component of the inner mitochondrial membrane where it constitutes about 20% of the total lipid composition. It is essential for the optimal function of numerous enzymes that are involved in mitochondrial energy metabolism (Wikipedia). Cardiolipin biosynthesis occurs mainly in the mitochondria, but there also exists an alternative synthesis route for CDP-diacylglycerol that takes place in the endoplasmic reticulum. This second route may supplement this pathway. All membrane-localized enzymes are coloured dark green in the image. First, dihydroxyacetone phosphate (or glycerone phosphate) from glycolysis is used by the cytosolic enzyme glycerol-3-phosphate dehydrogenase [NAD(+)] to synthesize sn-glycerol 3-phosphate. Second, the mitochondrial outer membrane enzyme glycerol-3-phosphate acyltransferase esterifies an acyl-group to the sn-1 position of sn-glycerol 3-phosphate to form 1-acyl-sn-glycerol 3-phosphate (lysophosphatidic acid or LPA). Third, the enzyme 1-acyl-sn-glycerol-3-phosphate acyltransferase converts LPA into phosphatidic acid (PA or 1,2-diacyl-sn-glycerol 3-phosphate) by esterifying an acyl-group to the sn-2 position of the glycerol backbone. PA is then transferred to the inner mitochondrial membrane to continue cardiolipin synthesis. Fourth, magnesium-dependent phosphatidate cytidylyltransferase catalyzes the conversion of PA into CDP-diacylglycerol. Fifth, CDP-diacylglycerol--glycerol-3-phosphate 3-phosphatidyltransferase synthesizes phosphatidylglycerophosphate (PGP). Sixth, phosphatidylglycerophosphatase and protein-tyrosine phosphatase dephosphorylates PGP to form phosphatidylglycerol (PG). Last, cardiolipin synthase catalyzes the synthesis of cardiolipin by transferring a phosphatidyl group from a second CDP-diacylglycerol to PG. It requires a divalent metal cation cofactor.

Proteins:
Glycerol-3-phosphate dehydrogenase [NAD(+)], cytoplasmic (GPD1, P21695); 1-Acyl-sn-glycerol-3-phosphate acyltransferase epsilon (AGPAT5, Q9NUQ2); Phosphatidate cytidylyltransferase 2 (CDS2, O95674); CDP-diacylglycerol--glycerol-3-phosphate 3-phosphatidyltransferase, mitochondrial (PGS1, Q32NB8); Phosphatidylglycerophosphatase and protein-tyrosine phosphatase 1 (PTPMT1, Q8WUK0); Cardiolipin synthase (CRLS1, Q9UJA2); Glycerol-3-phosphate acyltransferase

Genes in the diagram:
GPAM

Metabolites:
CDP-DG(16:1(9Z)/18:1(9Z)); CDP-DG(18:1(9Z)/18:2(9Z,12Z)); Coenzyme A; Cytidine monophosphate; Cytidine triphosphate; Dihydroxyacetone phosphate; Glycerol 3-phosphate; Hydrogen Ion; Linoleoyl-CoA; LysoPA(18:1(9Z)/0:0); NAD; NADH; Oleoyl-CoA; PA(18:1(9Z)/18:2(9Z,12Z)); PG(16:0/16:0); PGP(18:1(9Z)/18:2(9Z,12Z)); Phosphate; Pyrophosphate; Water

Reactions among these elements:
1. Dihydroxyacetone phosphate + NADH => Glycerol 3-phosphate + NAD; catalysed by Glycerol-3-phosphate dehydrogenase [NAD(+)], cytoplasmic (GPD1)
2. Oleoyl-CoA + Glycerol 3-phosphate => Coenzyme A + LysoPA(18:1(9Z)/0:0); catalysed by Glycerol-3-phosphate acyltransferase (GPAM), glycerol-3-phosphate acyltransferase
3. LysoPA(18:1(9Z)/0:0) + Linoleoyl-CoA => PA(18:1(9Z)/18:2(9Z,12Z)) + Coenzyme A; catalysed by 1-Acyl-sn-glycerol-3-phosphate acyltransferase epsilon (AGPAT5)
4. Cytidine triphosphate + PA(18:1(9Z)/18:2(9Z,12Z)) => Pyrophosphate + CDP-DG(18:1(9Z)/18:2(9Z,12Z)); catalysed by Phosphatidate cytidylyltransferase 2 (CDS2)
5. CDP-DG(18:1(9Z)/18:2(9Z,12Z)) + Glycerol 3-phosphate => PGP(18:1(9Z)/18:2(9Z,12Z)) + Cytidine monophosphate; catalysed by CDP-diacylglycerol--glycerol-3-phosphate 3-phosphatidyltransferase, mitochondrial (PGS1)

References:
PMID 16678169, PMID 21173190, PMID 22409430, PMID 18238778, PMID 16460752, PMID 24549054, PMID 7772607, PMID 14702039, PMID 17974005